One subsystem of model_Lplantarum_sampler (BioSystemsUM/merlinv4_paper), a genome-scale metabolic model of Lactiplantibacillus plantarum WCFS1: 16 reactions and 14 genes.

reaction | equation | compartment | EC | gene rule | PMID
trans,trans-Farnesyl diphosphate + 8 Isopentenyl diphosphate <=> di-trans,poly-cis-Undecaprenyl diphosphate + 8 Diphosphate | trans,trans-Farnesyl diphosphate + 8 Isopentenyl diphosphate <-> 8 Diphosphate + di-trans,poly-cis-Undecaprenyl diphosphate | inside | 2.5.1.31 | lp_2051 | -
di-trans,poly-cis-Undecaprenyl diphosphate + H2O <=> di-trans,poly-cis-Undecaprenyl phosphate + Orthophosphate | H2O + di-trans,poly-cis-Undecaprenyl diphosphate <-> di-trans,poly-cis-Undecaprenyl phosphate + Orthophosphate | inside | 3.6.1.27 | lp_3407 | -
UDPMurNAc(oyl-L-Ala-D-gamma-Glu-L-Lys-D-Ala-D-Ala) + di-trans,poly-cis-Undecaprenyl phosphate <=> UMP + MurAc(oyl-L-Ala-D-gamma-Glu-L-Lys-D-Ala-D-Ala)-diphospho-undecaprenol | di-trans,poly-cis-Undecaprenyl phosphate + UDPMurNAc(oyl-L-Ala-D-gamma-Glu-L-Lys-D-Ala-D-Ala) <-> MurAc(oyl-L-Ala-D-gamma-Glu-L-Lys-D-Ala-D-Ala)-diphospho-undecaprenol + UMP | inside | 2.7.8.13 | lp_2199 | -
UDP-N-acetylmuramoyl-L-alanyl-D-glutamyl-6-carboxy-L-lysyl-D-alanyl-D-alanine + di-trans,poly-cis-Undecaprenyl phosphate <=> UMP + Undecaprenyl-diphospho-N-acetylmuramoyl-L-alanyl-D-glutamyl-meso-2,6-diaminopimeloyl-D-alanyl-D-alanine | UDP-N-acetylmuramoyl-L-alanyl-D-glutamyl-6-carboxy-L-lysyl-D-alanyl-D-alanine + di-trans,poly-cis-Undecaprenyl phosphate <-> Undecaprenyl-diphospho-N-acetylmuramoyl-L-alanyl-D-glutamyl-meso-2,6-diaminopimeloyl-D-alanyl-D-alanine + UMP | inside | 2.7.8.13 | lp_2199 | -
Undecaprenyl-diphospho-N-acetylmuramoyl-L-alanyl-D-glutamyl-meso-2,6-diaminopimeloyl-D-alanyl-D-alanine + UDP-N-acetyl-alpha-D-glucosamine <=> Undecaprenyl-diphospho-N-acetylmuramoyl-(N-acetylglucosamine)-L-alanyl-D-glutamyl-meso-2,6-diaminopimeloyl-D-alanyl-D-alanine + UDP | UDP-N-acetyl-alpha-D-glucosamine + Undecaprenyl-diphospho-N-acetylmuramoyl-L-alanyl-D-glutamyl-meso-2,6-diaminopimeloyl-D-alanyl-D-alanine <-> UDP + Undecaprenyl-diphospho-N-acetylmuramoyl-(N-acetylglucosamine)-L-alanyl-D-glutamyl-meso-2,6-diaminopimeloyl-D-alanyl-D-alanine | inside | 2.4.1.227 | lp_2196 | -
MurAc(oyl-L-Ala-D-gamma-Glu-L-Lys-D-Ala-D-Ala)-diphospho-undecaprenol + UDP-N-acetyl-alpha-D-glucosamine <=> Undecaprenyl-diphospho-N-acetylmuramoyl-(N-acetylglucosamine)-L-alanyl-gamma-D-glutamyl-L-lysyl-D-alanyl-D-alanine + UDP | MurAc(oyl-L-Ala-D-gamma-Glu-L-Lys-D-Ala-D-Ala)-diphospho-undecaprenol + UDP-N-acetyl-alpha-D-glucosamine <-> Undecaprenyl-diphospho-N-acetylmuramoyl-(N-acetylglucosamine)-L-alanyl-gamma-D-glutamyl-L-lysyl-D-alanyl-D-alanine + UDP | inside | 2.4.1.227 | lp_2196 | -
ATP + Undecaprenyl-diphospho-N-acetylmuramoyl-(N-acetylglucosamine)-L-alanyl-gamma-D-glutamyl-L-lysyl-D-alanyl-D-alanine + Ammonia <=> ADP + Orthophosphate + Undecaprenyl-diphospho-N-acetylmuramoyl-(N-acetylglucosamine)-L-alanyl-D-isoglutaminyl-L-lysyl-D-alanyl-D-alanine | Ammonia + Undecaprenyl-diphospho-N-acetylmuramoyl-(N-acetylglucosamine)-L-alanyl-gamma-D-glutamyl-L-lysyl-D-alanyl-D-alanine + ATP <-> Undecaprenyl-diphospho-N-acetylmuramoyl-(N-acetylglucosamine)-L-alanyl-D-isoglutaminyl-L-lysyl-D-alanyl-D-alanine + ADP + Orthophosphate | inside | 6.3.5.13 | lp_2382 or lp_2380 | -
ATP + 2 D-Alanine <=> ADP + Orthophosphate + D-Alanyl-D-alanine | 2 D-Alanine + ATP <-> D-Alanyl-D-alanine + ADP + Orthophosphate | inside | 6.3.2.4 | lp_2345 | -
ATP + UDP-N-acetylmuramoyl-L-alanyl-gamma-D-glutamyl-meso-2,6-diaminopimelate + D-Alanyl-D-alanine <=> ADP + Orthophosphate + UDP-N-acetylmuramoyl-L-alanyl-D-glutamyl-6-carboxy-L-lysyl-D-alanyl-D-alanine | D-Alanyl-D-alanine + ATP + UDP-N-acetylmuramoyl-L-alanyl-gamma-D-glutamyl-meso-2,6-diaminopimelate <-> UDP-N-acetylmuramoyl-L-alanyl-D-glutamyl-6-carboxy-L-lysyl-D-alanyl-D-alanine + ADP + Orthophosphate | inside | 6.3.2.10 | lp_0518 | -
ATP + UDP-N-acetylmuramoyl-L-alanyl-gamma-D-glutamyl-L-lysine + D-Alanyl-D-alanine <=> ADP + Orthophosphate + UDPMurNAc(oyl-L-Ala-D-gamma-Glu-L-Lys-D-Ala-D-Ala) | D-Alanyl-D-alanine + ATP + UDP-N-acetylmuramoyl-L-alanyl-gamma-D-glutamyl-L-lysine <-> ADP + Orthophosphate + UDPMurNAc(oyl-L-Ala-D-gamma-Glu-L-Lys-D-Ala-D-Ala) | inside | 6.3.2.10 | lp_0518 | -
Phosphoenolpyruvate + UDP-N-acetyl-alpha-D-glucosamine <=> UDP-N-acetyl-3-(1-carboxyvinyl)-D-glucosamine + Orthophosphate | Phosphoenolpyruvate + UDP-N-acetyl-alpha-D-glucosamine <-> UDP-N-acetyl-3-(1-carboxyvinyl)-D-glucosamine + Orthophosphate | inside | 2.5.1.7 | lp_0510 or lp_2361 | -
UDP-N-acetylmuramate + NAD+ <=> UDP-N-acetyl-3-(1-carboxyvinyl)-D-glucosamine + NADH + H+ | NAD+ + UDP-N-acetylmuramate <-> H+ + NADH + UDP-N-acetyl-3-(1-carboxyvinyl)-D-glucosamine | inside | 1.3.1.98 | lp_0814 | -
UDP-N-acetylmuramate + NADP+ <=> UDP-N-acetyl-3-(1-carboxyvinyl)-D-glucosamine + NADPH + H+ | NADP+ + UDP-N-acetylmuramate <-> H+ + NADPH + UDP-N-acetyl-3-(1-carboxyvinyl)-D-glucosamine | inside | 1.3.1.98 | lp_0814 | -
ATP + UDP-N-acetylmuramate + L-Alanine <=> ADP + Orthophosphate + UDP-N-acetylmuramoyl-L-alanine | ATP + L-Alanine + UDP-N-acetylmuramate <-> UDP-N-acetylmuramoyl-L-alanine + ADP + Orthophosphate | inside | 6.3.2.8 | lp_1462 | -
ATP + UDP-N-acetylmuramoyl-L-alanine + D-Glutamate <=> ADP + Orthophosphate + UDP-N-acetylmuramoyl-L-alanyl-D-glutamate | UDP-N-acetylmuramoyl-L-alanine + ATP + D-Glutamate <-> ADP + UDP-N-acetylmuramoyl-L-alanyl-D-glutamate + Orthophosphate | inside | 6.3.2.9 | lp_2197 | -
ATP + UDP-N-acetylmuramoyl-L-alanyl-D-glutamate + meso-2,6-Diaminoheptanedioate <=> ADP + Orthophosphate + UDP-N-acetylmuramoyl-L-alanyl-gamma-D-glutamyl-meso-2,6-diaminopimelate | meso-2,6-Diaminoheptanedioate + ATP + UDP-N-acetylmuramoyl-L-alanyl-D-glutamate <-> ADP + UDP-N-acetylmuramoyl-L-alanyl-gamma-D-glutamyl-meso-2,6-diaminopimelate + Orthophosphate | inside | 6.3.2.13 | lp_0977 | -

Subsystem: Peptidoglycan biosynthesis